Naphthalene degradation in Salmonella enterica subsp. enterica serovar Typhi str. Ty21a
Subsystem of Path2Models BMID000000142833, a genome-scale metabolic model of Salmonella enterica subsp. enterica serovar Typhi str. Ty21a. It holds 2 reactions and 1 gene.
The model assigns no subsystems; reactions are grouped by the KEGG pathway of their KEGG reaction, so a group may be only a fragment of its pathway. Arrows are two-way because the pipeline did not curate directions.

- 2 H(+) + NADH(2-) + salicylate + dioxygen <-> CO(2) + catechol + H2O + NAD(+) in the intracellular. salicylate,NADH:oxygen oxidoreductase (1-hydroxylating, decarboxylating) (EC 1.14.13.1), encoded by MetaCyc_GH9O_839_MONOMER. KEGG R00818.
- 2 H(+) + NADH(2-) + dioxygen + 4-methylsalicylate <-> CO(2) + H2O + NAD(+) + 4-methylcatechol in the intracellular. salicylate,NADH:oxygen oxidoreductase (1-hydroxylating,decarboxylating) (EC 1.14.13.1), encoded by MetaCyc_GH9O_839_MONOMER. KEGG R06939.